A KEGG organism pathway
Organism: Luteimonas chenhongjianii (Prokaryotes > Bacteria > other Gammaproteobacteria > Luteimonas)
Genes are placed on KEGG's reference pathway by orthology. The organism may not use every step.
Only part of this genome's gene assignments is listed here.

[Reaction sequence 1 (genes listed for only part of it)]
(1) GTP => Formamidopyrimidine nucleoside triphosphate. GTP + H2O <=> Formamidopyrimidine nucleoside triphosphate (R00428, EC 3.5.4.16). Catalysed by GTP cyclohydrolase IA: folE (CNR27_02990); GTP cyclohydrolase IB: CNR27_09385.
(2) Formamidopyrimidine nucleoside triphosphate => 2,5-Diaminopyrimidine nucleoside triphosphate. Formamidopyrimidine nucleoside triphosphate + H2O <=> 2,5-Diaminopyrimidine nucleoside triphosphate + Formate (R05046, EC 3.5.4.16). Catalysed by GTP cyclohydrolase IA: folE; GTP cyclohydrolase IB: CNR27_09385.
(3) 2,5-Diaminopyrimidine nucleoside triphosphate <=> 2,5-Diamino-6-(5'-triphosphoryl-3',4'-trihydroxy-2'-oxopentyl)-amino-4-oxopyrimidine (R05048, EC 3.5.4.16). Catalysed by GTP cyclohydrolase IA: folE; GTP cyclohydrolase IB: CNR27_09385.
(4) 2,5-Diamino-6-(5'-triphosphoryl-3',4'-trihydroxy-2'-oxopentyl)-amino-4-oxopyrimidine => 7,8-Dihydroneopterin 3'-triphosphate. 7,8-Dihydroneopterin 3'-triphosphate + H2O <=> 2,5-Diamino-6-(5'-triphosphoryl-3',4'-trihydroxy-2'-oxopentyl)-amino-4-oxopyrimidine (R04639, EC 3.5.4.16). Catalysed by GTP cyclohydrolase IA: folE; GTP cyclohydrolase IB: CNR27_09385.
(5) 7,8-Dihydroneopterin 3'-triphosphate => Dihydroneopterin phosphate. Reaction R04638.
(6) Dihydroneopterin phosphate => 7,8-Dihydroneopterin. Reaction R04621.
Alternative to steps 5-6: 7,8-Dihydroneopterin 3'-triphosphate => 7,8-Dihydroneopterin. 7,8-Dihydroneopterin 3'-triphosphate + 3 H2O <=> 7,8-Dihydroneopterin + 3 Orthophosphate (R04620, EC 3.1.3.1). Catalysed by alkaline phosphatase: CNR27_12100.
(7) 7,8-Dihydroneopterin => 6-(Hydroxymethyl)-7,8-dihydropterin. 7,8-Dihydroneopterin <=> Glycolaldehyde + 6-(Hydroxymethyl)-7,8-dihydropterin (R03504, EC 4.1.2.25). Catalysed by 7,8-dihydroneopterin aldolase/epimerase/oxygenase: folB (CNR27_03550).
(8) 6-(Hydroxymethyl)-7,8-dihydropterin => 6-Hydroxymethyl-7,8-dihydropterin diphosphate. ATP + 6-(Hydroxymethyl)-7,8-dihydropterin <=> AMP + 6-Hydroxymethyl-7,8-dihydropterin diphosphate (R03503, EC 2.7.6.3). Catalysed by 2-amino-4-hydroxy-6-hydroxymethyldihydropteridine diphosphokinase: folK (CNR27_03560), folK (CNR27_06785).
(9) From the product of step 7: 6-(Hydroxymethyl)-7,8-dihydropterin => Dihydropteroate. 6-(Hydroxymethyl)-7,8-dihydropterin + 4-Aminobenzoate <=> Dihydropteroate + H2O (R03066, EC 2.5.1.15). Catalysed by dihydropteroate synthase: folP (CNR27_11300).
(10) From the product of step 8: 6-Hydroxymethyl-7,8-dihydropterin diphosphate => Dihydropteroate. 6-Hydroxymethyl-7,8-dihydropterin diphosphate + 4-Aminobenzoate <=> Diphosphate + Dihydropteroate (R03067, EC 2.5.1.15). Catalysed by dihydropteroate synthase: folP.
(11) Dihydropteroate => Dihydrofolate. ATP + Dihydropteroate + L-Glutamate <=> ADP + Orthophosphate + Dihydrofolate (R02237, EC 6.3.2.12, 6.3.2.17). Catalysed by dihydrofolate synthase / folylpolyglutamate synthase: CNR27_06470.
(12) Dihydrofolate <=> Tetrahydrofolate. Tetrahydrofolate + NAD+ <=> Dihydrofolate + NADH + H+ (R00936, EC 1.5.1.3). Catalysed by dihydrofolate reductase: CNR27_05785. Alternatively: Tetrahydrofolate + NADP+ <=> Dihydrofolate + NADPH + H+ (R00939, EC 1.5.1.3). Catalysed by dihydrofolate reductase: CNR27_05785.

[Reaction sequence 2 (genes listed for only part of it)]
(1) GTP => 2,5-Diamino-6-(5-phospho-D-ribosylamino)pyrimidin-4(3H)-one. GTP + 4 H2O <=> Formate + 2,5-Diamino-6-(5-phospho-D-ribosylamino)pyrimidin-4(3H)-one + 2 Orthophosphate (R00425, EC 3.5.4.25). Catalysed by 3,4-dihydroxy 2-butanone 4-phosphate synthase / GTP cyclohydrolase II: ribB (CNR27_05185).
(2) 2,5-Diamino-6-(5-phospho-D-ribosylamino)pyrimidin-4(3H)-one => 5-Amino-6-(5'-phosphoribosylamino)uracil. 2,5-Diamino-6-(5-phospho-D-ribosylamino)pyrimidin-4(3H)-one + H2O <=> 5-Amino-6-(5'-phosphoribosylamino)uracil + Ammonia (R03459, EC 3.5.4.26). Catalysed by diaminohydroxyphosphoribosylaminopyrimidine deaminase / 5-amino-6-(5-phosphoribosylamino)uracil reductase: ribD (CNR27_05175).
(3) 5-Amino-6-(5'-phosphoribosylamino)uracil => 5-Amino-6-(5'-phospho-D-ribitylamino)uracil. 5-Amino-6-(5'-phospho-D-ribitylamino)uracil + NADP+ <=> 5-Amino-6-(5'-phosphoribosylamino)uracil + NADPH + H+ (R03458, EC 1.1.1.193). Catalysed by diaminohydroxyphosphoribosylaminopyrimidine deaminase / 5-amino-6-(5-phosphoribosylamino)uracil reductase: ribD.
(4) 5-Amino-6-(5'-phospho-D-ribitylamino)uracil => 5-Amino-6-(1-D-ribitylamino)uracil. Reaction R07280.
(5) New starting compound: D-Ribulose 5-phosphate => L-3,4-Dihydroxybutan-2-one 4-phosphate. D-Ribulose 5-phosphate <=> L-3,4-Dihydroxybutan-2-one 4-phosphate + Formate (R07281, EC 4.1.99.12). Catalysed by 3,4-dihydroxy 2-butanone 4-phosphate synthase / GTP cyclohydrolase II: ribB.
(6) 5-Amino-6-(1-D-ribitylamino)uracil + L-3,4-Dihydroxybutan-2-one 4-phosphate => 6,7-Dimethyl-8-(D-ribityl)lumazine. Reaction R04457.
(7) 6,7-Dimethyl-8-(D-ribityl)lumazine => Riboflavin. Reaction R00066.
(8) Riboflavin => FMN. ATP + Riboflavin <=> ADP + FMN (R00549, EC 2.7.1.26). Catalysed by riboflavin kinase / FMN adenylyltransferase: CNR27_07375.
(9) FMN => FAD. ATP + FMN <=> Diphosphate + FAD (R00161, EC 2.7.7.2). Catalysed by riboflavin kinase / FMN adenylyltransferase: CNR27_07375.

[Reaction sequence 3]
(1) GTP => (8S)-3',8-Cyclo-7,8-dihydroguanosine 5'-triphosphate. GTP + S-Adenosyl-L-methionine + Reduced acceptor <=> (8S)-3',8-Cyclo-7,8-dihydroguanosine 5'-triphosphate + 5'-Deoxyadenosine + L-Methionine + Acceptor (R09394, EC 4.1.99.22). Catalysed by GTP 3',8-cyclase: moaA (CNR27_07810).
(2) (8S)-3',8-Cyclo-7,8-dihydroguanosine 5'-triphosphate => Precursor Z. (8S)-3',8-Cyclo-7,8-dihydroguanosine 5'-triphosphate + H2O <=> Precursor Z + Diphosphate (R11372, EC 4.6.1.17). Catalysed by cyclic pyranopterin monophosphate synthase: moaC (CNR27_07815).
(3) Precursor Z => Molybdopterin. Precursor Z + 2 Thiocarboxy-[sulfur-carrier protein] <=> Molybdopterin + 2 Sulfur-carrier protein (R09395, EC 2.8.1.12). Catalysed by molybdopterin synthase catalytic subunit: CNR27_07825.
(4) Molybdopterin => Adenylated molybdopterin. ATP + Molybdopterin <=> Diphosphate + Adenylated molybdopterin (R09726, EC 2.7.7.75). Catalysed by molybdopterin adenylyltransferase: moaB (CNR27_06050).
(5) Adenylated molybdopterin => Molybdoenzyme molybdenum cofactor. Adenylated molybdopterin + Molybdate <=> Molybdoenzyme molybdenum cofactor + AMP + H2O (R09735, EC 2.10.1.1). Catalysed by molybdopterin molybdotransferase: CNR27_09485.

[Reaction sequence 4]
(1) IMP => N6-(1,2-Dicarboxyethyl)-AMP. GTP + IMP + L-Aspartate <=> GDP + Orthophosphate + N6-(1,2-Dicarboxyethyl)-AMP (R01135, EC 6.3.4.4). Catalysed by adenylosuccinate synthase: CNR27_11260.
(2) N6-(1,2-Dicarboxyethyl)-AMP => AMP. N6-(1,2-Dicarboxyethyl)-AMP <=> Fumarate + AMP (R01083, EC 4.3.2.2). Catalysed by adenylosuccinate lyase: CNR27_10175.
(3) AMP => ADP. ATP + AMP <=> 2 ADP (R00127, EC 2.7.4.3). Catalysed by adenylate kinase: CNR27_01560.
(4) ADP => ATP. ATP + NDP <=> ADP + Nucleoside triphosphate (R00331, EC 2.7.4.6). Catalysed by nucleoside-diphosphate kinase: CNR27_09445.

[Reaction sequence 5 (genes listed for only part of it)]
(1) Pimeloyl-[acyl-carrier protein] => 8-Amino-7-oxononanoate. Pimeloyl-[acyl-carrier protein] + L-Alanine <=> 8-Amino-7-oxononanoate + Acyl-carrier protein + CO2 (R10124, EC 2.3.1.47). Catalysed by 8-amino-7-oxononanoate synthase: bioF (CNR27_02025).
(2) New starting compound: Pimeloyl-CoA => 8-Amino-7-oxononanoate. Pimeloyl-CoA + L-Alanine <=> 8-Amino-7-oxononanoate + CoA + CO2 (R03210, EC 2.3.1.47). Catalysed by 8-amino-7-oxononanoate synthase: bioF.
(3) 8-Amino-7-oxononanoate => 7,8-Diaminononanoate. Reaction R03231.
(4) 7,8-Diaminononanoate => Dethiobiotin. ATP + 7,8-Diaminononanoate + CO2 <=> ADP + Orthophosphate + Dethiobiotin (R03182, EC 6.3.3.3). Catalysed by dethiobiotin synthetase: bioD (CNR27_10740).
(5) Dethiobiotin => Biotin. Dethiobiotin + Sulfur donor + 2 S-Adenosyl-L-methionine + 2 e- + 2 H+ <=> Biotin + 2 L-Methionine + 2 5'-Deoxyadenosine (R01078, EC 2.8.1.6). Catalysed by biotin synthase: bioB (CNR27_02035).

[Reaction sequence 6]
(1) Octanoyl-[acp] => [Lipoyl-carrier protein E2]-N6-octanoyl-L-lysine. Octanoyl-[acp] + Lipoyl-carrier protein E2 <=> [Lipoyl-carrier protein E2]-N6-octanoyl-L-lysine + Acyl-carrier protein (R12427, EC 2.3.1.181). Catalysed by lipoyl(octanoyl) transferase: CNR27_04525.
(2) [Lipoyl-carrier protein E2]-N6-octanoyl-L-lysine => Enzyme N6-(dihydrolipoyl)lysine. [Lipoyl-carrier protein E2]-N6-octanoyl-L-lysine + [Fe-S] cluster scaffold protein carrying a [4Fe-4S]2+ cluster + 2 S-Adenosyl-L-methionine + 2 Reduced [2Fe-2S] ferredoxin + 8 H+ <=> Enzyme N6-(dihydrolipoyl)lysine + [Fe-S] cluster scaffold protein + 2 Hydrogen sulfide + 4 Fe2+ + 2 L-Methionine + 2 5'-Deoxyadenosine + 2 Oxidized [2Fe-2S] ferredoxin (R12423, EC 2.8.1.8). Catalysed by lipoyl synthase: lipA (CNR27_04530).
(3) From the substrate of step 1: Octanoyl-[acp] => [Glycine cleavage system H]-N6-octanoyl-L-lysine. Octanoyl-[acp] + Glycine cleavage system H <=> [Glycine cleavage system H]-N6-octanoyl-L-lysine + Acyl-carrier protein (R12428, EC 2.3.1.181). Catalysed by lipoyl(octanoyl) transferase: CNR27_04525.
(4) [Glycine cleavage system H]-N6-octanoyl-L-lysine => Dihydrolipoylprotein. [Glycine cleavage system H]-N6-octanoyl-L-lysine + [Fe-S] cluster scaffold protein carrying a [4Fe-4S]2+ cluster + 2 S-Adenosyl-L-methionine + 2 Reduced [2Fe-2S] ferredoxin + 8 H+ <=> Dihydrolipoylprotein + [Fe-S] cluster scaffold protein + 2 Hydrogen sulfide + 4 Fe2+ + 2 L-Methionine + 2 5'-Deoxyadenosine + 2 Oxidized [2Fe-2S] ferredoxin (R12424, EC 2.8.1.8). Catalysed by lipoyl synthase: lipA.

[Reaction sequence 7 (genes listed for only part of it)]
(1) Malonyl-[acyl-carrier protein] => Malonyl-[acp] methyl ester. S-Adenosyl-L-methionine + Malonyl-[acyl-carrier protein] <=> S-Adenosyl-L-homocysteine + Malonyl-[acp] methyl ester (R09543, EC 2.1.1.197). Catalysed by malonyl-CoA O-methyltransferase: bioC (CNR27_02010).
(2) Malonyl-[acp] methyl ester => 3-Ketoglutaryl-[acp] methyl ester. Malonyl-[acp] methyl ester + Malonyl-[acyl-carrier protein] <=> 3-Ketoglutaryl-[acp] methyl ester + CO2 + Acyl-carrier protein (R10115, EC 2.3.1.179, 2.3.1.41). Catalysed by 3-oxoacyl-[acyl-carrier-protein] synthase I: CNR27_04110; 3-oxoacyl-[acyl-carrier-protein] synthase II: fabF (CNR27_07985).
(3) 3-Ketoglutaryl-[acp] methyl ester => 3-Hydroxyglutaryl-[acp] methyl ester. 3-Ketoglutaryl-[acp] methyl ester + NADPH + H+ <=> 3-Hydroxyglutaryl-[acp] methyl ester + NADP+ (R10116, EC 1.1.1.100). Catalysed by 3-oxoacyl-[acyl-carrier protein] reductase: CNR27_04085, fabG (CNR27_07975).
(4) 3-Hydroxyglutaryl-[acp] methyl ester => Enoylglutaryl-[acp] methyl ester. 3-Hydroxyglutaryl-[acp] methyl ester <=> Enoylglutaryl-[acp] methyl ester + H2O (R10117, EC 4.2.1.59). Catalysed by 3-hydroxyacyl-[acyl-carrier-protein] dehydratase: fabZ (CNR27_11890).
(5) Enoylglutaryl-[acp] methyl ester => Glutaryl-[acp] methyl ester. Reaction R10118.
(6) Glutaryl-[acp] methyl ester => 3-Ketopimeloyl-[acp] methyl ester. Glutaryl-[acp] methyl ester + Malonyl-[acyl-carrier protein] <=> 3-Ketopimeloyl-[acp] methyl ester + CO2 + Acyl-carrier protein (R10119, EC 2.3.1.179, 2.3.1.41). Catalysed by 3-oxoacyl-[acyl-carrier-protein] synthase I: CNR27_04110; 3-oxoacyl-[acyl-carrier-protein] synthase II: fabF.
(7) 3-Ketopimeloyl-[acp] methyl ester => 3-Hydroxypimeloyl-[acp] methyl ester. 3-Ketopimeloyl-[acp] methyl ester + NADPH + H+ <=> 3-Hydroxypimeloyl-[acp] methyl ester + NADP+ (R10120, EC 1.1.1.100). Catalysed by 3-oxoacyl-[acyl-carrier protein] reductase: CNR27_04085, fabG.
(8) 3-Hydroxypimeloyl-[acp] methyl ester => Enoylpimeloyl-[acp] methyl ester. 3-Hydroxypimeloyl-[acp] methyl ester <=> Enoylpimeloyl-[acp] methyl ester + H2O (R10121, EC 4.2.1.59). Catalysed by 3-hydroxyacyl-[acyl-carrier-protein] dehydratase: fabZ.
(9) Enoylpimeloyl-[acp] methyl ester => Pimeloyl-[acyl-carrier protein] methyl ester. Reaction R10122.
(10) Pimeloyl-[acyl-carrier protein] methyl ester => Pimeloyl-[acyl-carrier protein]. Pimeloyl-[acyl-carrier protein] methyl ester + H2O <=> Pimeloyl-[acyl-carrier protein] + Methanol (R09725, EC 3.1.1.85). Catalysed by pimeloyl-[acyl-carrier protein] methyl ester esterase: bioH (CNR27_02015).

[Reaction sequence 8 (genes listed for only part of it)]
(1) Chorismate <=> 4-Hydroxybenzoate. 4-Hydroxybenzoate + Pyruvate <=> Chorismate (R01302, EC 4.1.3.40). Catalysed by chorismate lyase / 3-hydroxybenzoate synthase: CNR27_04035.
(2) 4-Hydroxybenzoate + all-trans-Polyprenyl diphosphate => 4-Hydroxy-3-polyprenylbenzoate. all-trans-Polyprenyl diphosphate + 4-Hydroxybenzoate <=> 4-Hydroxy-3-polyprenylbenzoate + Diphosphate (R05000, EC 2.5.1.39). Catalysed by 4-hydroxybenzoate polyprenyltransferase: ubiA (CNR27_02045).
(3) 4-Hydroxy-3-polyprenylbenzoate => 2-Polyprenylphenol. Reaction R04985.
(4) 2-Polyprenylphenol => 2-Polyprenyl-6-hydroxyphenol. Reaction R08768.
(5) 2-Polyprenyl-6-hydroxyphenol => 2-Polyprenyl-6-methoxyphenol. 2-Polyprenyl-6-hydroxyphenol + S-Adenosyl-L-methionine <=> 2-Polyprenyl-6-methoxyphenol + S-Adenosyl-L-homocysteine (R08769, EC 2.1.1.222). Catalysed by 2-polyprenyl-6-hydroxyphenyl methylase / 3-demethylubiquinone-9 3-methyltransferase: CNR27_09370.
(6) 2-Polyprenyl-6-methoxyphenol => 2-Methoxy-6-all-trans-polyprenyl-1,4-benzoquinol. 2-Polyprenyl-6-methoxyphenol + Oxygen <=> 2-Methoxy-6-all-trans-polyprenyl-1,4-benzoquinol + H2O (R12658, EC 1.14.13.-). Catalysed by 2-octaprenyl-6-methoxyphenol hydroxylase: CNR27_05840.
(7) 2-Methoxy-6-all-trans-polyprenyl-1,4-benzoquinol => 5-Methoxy-2-methyl-3-(all-trans-polyprenyl)benzene-1,4-diol. S-Adenosyl-L-methionine + 2-Methoxy-6-all-trans-polyprenyl-1,4-benzoquinol <=> S-Adenosyl-L-homocysteine + 5-Methoxy-2-methyl-3-(all-trans-polyprenyl)benzene-1,4-diol (R09737, EC 2.1.1.201). Catalysed by demethylmenaquinone methyltransferase / 2-methoxy-6-polyprenyl-1,4-benzoquinol methylase: CNR27_04405.
(8) 5-Methoxy-2-methyl-3-(all-trans-polyprenyl)benzene-1,4-diol => 3-Demethylubiquinol. 5-Methoxy-2-methyl-3-(all-trans-polyprenyl)benzene-1,4-diol + Reduced acceptor + Oxygen <=> 3-Demethylubiquinol + Acceptor + H2O (R12067, EC 1.14.99.60). Catalysed by 3-demethoxyubiquinol 3-hydroxylase: CNR27_05845; 3-demethoxyubiquinol 3-hydroxylase: CNR27_14925.
(9) 3-Demethylubiquinol => Ubiquinol. S-Adenosyl-L-methionine + 3-Demethylubiquinol <=> S-Adenosyl-L-homocysteine + Ubiquinol (R12657, EC 2.1.1.64). Catalysed by 2-polyprenyl-6-hydroxyphenyl methylase / 3-demethylubiquinone-9 3-methyltransferase: CNR27_09370.

[Reaction sequence 9 (genes listed for only part of it)]
(1) UMP <=> UDP. Reaction R00158.
(2) UDP <=> UTP. ATP + UDP <=> ADP + UTP (R00156, EC 2.7.4.6). Catalysed by nucleoside-diphosphate kinase: CNR27_09445.
(3) UTP => CTP. ATP + UTP + Ammonia <=> ADP + Orthophosphate + CTP (R00571, EC 6.3.4.2). Catalysed by CTP synthase: pyrG (CNR27_06650). Alternatively: ATP + UTP + L-Glutamine + H2O <=> ADP + Orthophosphate + CTP + L-Glutamate (R00573, EC 6.3.4.2). Catalysed by CTP synthase: pyrG.
(4) CTP <=> CDP. ATP + CDP <=> ADP + CTP (R00570, EC 2.7.4.6). Catalysed by nucleoside-diphosphate kinase: CNR27_09445.

[Reaction sequence 10 (genes listed for only part of it)]
(1) D-Erythrose 4-phosphate <=> 4-Phospho-D-erythronate. Reaction R01825.
(2) 4-Phospho-D-erythronate <=> 2-Oxo-3-hydroxy-4-phosphobutanoate. Reaction R04210.
(3) 2-Oxo-3-hydroxy-4-phosphobutanoate <=> O-Phospho-4-hydroxy-L-threonine. O-Phospho-4-hydroxy-L-threonine + 2-Oxoglutarate <=> 2-Oxo-3-hydroxy-4-phosphobutanoate + L-Glutamate (R05085, EC 2.6.1.52). Catalysed by phosphoserine aminotransferase: CNR27_09150.
(4) O-Phospho-4-hydroxy-L-threonine => 2-Amino-3-oxo-4-phosphonooxybutyrate. O-Phospho-4-hydroxy-L-threonine + NAD+ <=> 2-Amino-3-oxo-4-phosphonooxybutyrate + NADH + H+ (R05681, EC 1.1.1.262). Catalysed by 4-hydroxythreonine-4-phosphate dehydrogenase: pdxA (CNR27_05810).
(5) 2-Amino-3-oxo-4-phosphonooxybutyrate => 3-Amino-2-oxopropyl phosphate. 2-Amino-3-oxo-4-phosphonooxybutyrate <=> 3-Amino-2-oxopropyl phosphate + CO2 (R07406, EC 1.1.1.262). Catalysed by 4-hydroxythreonine-4-phosphate dehydrogenase: pdxA.
(6) 3-Amino-2-oxopropyl phosphate => Pyridoxine phosphate. Reaction R05838.
(7) Pyridoxine phosphate => Pyridoxal phosphate. Pyridoxine phosphate + Oxygen <=> Hydrogen peroxide + Pyridoxal phosphate (R00278, EC 1.4.3.5). Catalysed by pyridoxamine 5'-phosphate oxidase: pdxH (CNR27_13505).

[Further reactions]
1,4-Dihydroxy-2-naphthoyl-CoA => 1,4-Dihydroxy-2-naphthoate. 1,4-Dihydroxy-2-naphthoyl-CoA + H2O <=> 1,4-Dihydroxy-2-naphthoate + CoA (R07262, EC 3.1.2.28). Catalysed by 1,4-dihydroxy-2-naphthoyl-CoA hydrolase: CNR27_02225.
(S)-4-Amino-5-oxopentanoate => 5-Aminolevulinate. 5-Aminolevulinate <=> (S)-4-Amino-5-oxopentanoate (R02272, EC 5.4.3.8). Catalysed by glutamate-1-semialdehyde 2,1-aminomutase: hemL (CNR27_01510).
Uroporphyrinogen III => Coproporphyrinogen III. Uroporphyrinogen III <=> Coproporphyrinogen III + 4 CO2 (R03197, EC 4.1.1.37). Catalysed by uroporphyrinogen decarboxylase: CNR27_13530.
Protoporphyrinogen IX => Protoporphyrin. Protoporphyrinogen IX + 3 Acceptor <=> Protoporphyrin + 3 Reduced acceptor (R12605, EC 1.3.99.-). Catalysed by protoporphyrinogen IX oxidase: CNR27_01355.
4-Amino-2-methyl-5-(phosphooxymethyl)pyrimidine => 4-Amino-5-hydroxymethyl-2-methylpyrimidine diphosphate. ATP + 4-Amino-2-methyl-5-(phosphooxymethyl)pyrimidine <=> ADP + 4-Amino-5-hydroxymethyl-2-methylpyrimidine diphosphate (R04509, EC 2.7.4.7). Catalysed by hydroxymethylpyrimidine/phosphomethylpyrimidine kinase: thiD (CNR27_06735).
Thiamin monophosphate => Thiamin diphosphate. ATP + Thiamin monophosphate <=> ADP + Thiamin diphosphate (R00617, EC 2.7.4.16). Catalysed by thiamine-monophosphate kinase: thiL (CNR27_05200).
Demethylmenaquinol => Menaquinol. Demethylmenaquinol + S-Adenosyl-L-methionine <=> Menaquinol + S-Adenosyl-L-homocysteine (R09736, EC 2.1.1.163). Catalysed by demethylmenaquinone methyltransferase / 2-methoxy-6-polyprenyl-1,4-benzoquinol methylase: CNR27_04405.
L-Tryptophan => L-Formylkynurenine. L-Tryptophan + Oxygen <=> L-Formylkynurenine (R00678, EC 1.13.11.11). Catalysed by tryptophan 2,3-dioxygenase: CNR27_00015.
3-Hydroxy-L-kynurenine => 3-Hydroxyanthranilate. 3-Hydroxy-L-kynurenine + H2O <=> 3-Hydroxyanthranilate + L-Alanine (R02668, EC 3.7.1.3). Catalysed by kynureninase: kynU (CNR27_08210).
3-Hydroxyanthranilate => 2-Amino-3-carboxymuconate semialdehyde. 3-Hydroxyanthranilate + Oxygen <=> 2-Amino-3-carboxymuconate semialdehyde (R02665, EC 1.13.11.6). Catalysed by 3-hydroxyanthranilate 3,4-dioxygenase: CNR27_08225.
Quinolinate => Nicotinate D-ribonucleotide. Nicotinate D-ribonucleotide + Diphosphate + CO2 <=> Quinolinate + 5-Phospho-alpha-D-ribose 1-diphosphate (R03348, EC 2.4.2.19). Catalysed by nicotinate-nucleotide pyrophosphorylase (carboxylating): nadC (CNR27_12390).
D-Glucose 1-phosphate => UDP-glucose. UTP + D-Glucose 1-phosphate <=> Diphosphate + UDP-glucose (R00289, EC 2.7.7.9). Catalysed by UTP--glucose-1-phosphate uridylyltransferase: galU (CNR27_11510).
L-Gulonate => L-Gulono-1,4-lactone. L-Gulono-1,4-lactone + H2O <=> L-Gulonate (R02933, EC 3.1.1.17). Catalysed by gluconolactonase: CNR27_13055.
3-Methyl-2-oxobutanoic acid => 2-Dehydropantoate. 5,10-Methylenetetrahydrofolate + 3-Methyl-2-oxobutanoic acid + H2O <=> Tetrahydrofolate + 2-Dehydropantoate (R01226, EC 2.1.2.11). Catalysed by 3-methyl-2-oxobutanoate hydroxymethyltransferase: panB (CNR27_06790).
Pantetheine 4'-phosphate => Dephospho-CoA. ATP + Pantetheine 4'-phosphate <=> Diphosphate + Dephospho-CoA (R03035, EC 2.7.7.3). Catalysed by pantetheine-phosphate adenylyltransferase: CNR27_13250.
Thiamin monophosphate => Thiamine. Thiamin monophosphate + H2O <=> Thiamine + Orthophosphate (R02135, EC 3.1.3.1). Catalysed by alkaline phosphatase: CNR27_12100.
L-Glutamine => Carbamoyl phosphate. 2 ATP + L-Glutamine + HCO3- + H2O <=> 2 ADP + Orthophosphate + L-Glutamate + Carbamoyl phosphate (R00575, EC 6.3.5.5). Catalysed by carbamoyl-phosphate synthase large subunit: carB (CNR27_09285).
Carbamoyl phosphate => N-Carbamoyl-L-aspartate. Carbamoyl phosphate + L-Aspartate <=> Orthophosphate + N-Carbamoyl-L-aspartate (R01397, EC 2.1.3.2). Catalysed by aspartate carbamoyltransferase catalytic subunit: pyrB (CNR27_13435).
N-Carbamoyl-L-aspartate => (S)-Dihydroorotate. (S)-Dihydroorotate + H2O <=> N-Carbamoyl-L-aspartate (R01993, EC 3.5.2.3). Catalysed by dihydroorotase: CNR27_09395.
Orotidine 5'-phosphate => UMP. Orotidine 5'-phosphate <=> UMP + CO2 (R00965, EC 4.1.1.23). Catalysed by orotidine-5'-phosphate decarboxylase: pyrF (CNR27_05150).
(R)-Pantoate + beta-Alanine => Pantothenate. ATP + (R)-Pantoate + beta-Alanine <=> AMP + Diphosphate + Pantothenate (R02473, EC 6.3.2.1). Catalysed by pantoate--beta-alanine ligase: CNR27_06795.
8-Amino-7-(carboxyamino)nonanoate => Dethiobiotin. 8-Amino-7-(carboxyamino)nonanoate + ATP <=> Dethiobiotin + ADP + Orthophosphate (R12934, EC 6.3.3.3). Catalysed by dethiobiotin synthetase: bioD.
Tetrahydrofolate => 5,10-Methylenetetrahydrofolate. 5,10-Methylenetetrahydrofolate + Glycine + H2O <=> Tetrahydrofolate + L-Serine (R00945, EC 2.1.2.1). Catalysed by glycine hydroxymethyltransferase: glyA (CNR27_05165).
Phylloquinone => Phylloquinol. Phylloquinone + NADH + H+ <=> Phylloquinol + NAD+ (R03816, EC 1.6.5.2). Catalysed by NAD(P)H dehydrogenase (quinone): CNR27_06030.
GTP => 7,8-Dihydroneopterin 3'-triphosphate. GTP + H2O <=> 7,8-Dihydroneopterin 3'-triphosphate + Formate (R00424, EC 3.5.4.16). Catalysed by GTP cyclohydrolase IA: folE; GTP cyclohydrolase IB: CNR27_09385.
7,8-Dihydroneopterin 3'-triphosphate => 6-Pyruvoyltetrahydropterin. 7,8-Dihydroneopterin 3'-triphosphate <=> 6-Pyruvoyltetrahydropterin + Triphosphate (R04286, EC 4.2.3.12). Catalysed by 6-pyruvoyltetrahydropterin/6-carboxytetrahydropterin synthase: queD (CNR27_04320).
Menaquinone => Menaquinol. Menaquinone + H+ + NADH <=> Menaquinol + NAD+ (R02964, EC 1.6.5.2). Catalysed by NAD(P)H dehydrogenase (quinone): CNR27_06030.
Dihydrofolate <=> Folate. Dihydrofolate + NAD+ <=> Folate + NADH + H+ (R02235, EC 1.5.1.3). Catalysed by dihydrofolate reductase: CNR27_05785.
Folate => Tetrahydrofolate. Tetrahydrofolate + 2 NAD+ <=> Folate + 2 NADH + 2 H+ (R00937, EC 1.5.1.3). Catalysed by dihydrofolate reductase: CNR27_05785.
Tetrahydrofolate <=> THF-L-glutamate. ATP + Tetrahydrofolate + L-Glutamate <=> ADP + Orthophosphate + THF-L-glutamate (R00942, EC 6.3.2.17). Catalysed by dihydrofolate synthase / folylpolyglutamate synthase: CNR27_06470.
Folate => Tetrahydrofolate. Tetrahydrofolate + 2 NADP+ <=> Folate + 2 NADPH + 2 H+ (R00940, EC 1.5.1.3). Catalysed by dihydrofolate reductase: CNR27_05785.
Dihydrofolate <=> Folate. Dihydrofolate + NADP+ <=> Folate + NADPH + H+ (R02236, EC 1.5.1.3). Catalysed by dihydrofolate reductase: CNR27_05785.
Thiamine => 5-(2-Hydroxyethyl)-4-methylthiazole + 4-Amino-5-hydroxymethyl-2-methylpyrimidine. Thiamine + H2O <=> 4-Amino-5-hydroxymethyl-2-methylpyrimidine + 5-(2-Hydroxyethyl)-4-methylthiazole + H+ (R02133, EC 3.5.99.2). Catalysed by thiaminase (transcriptional activator TenA): CNR27_09100, CNR27_09105.
4-Amino-5-hydroxymethyl-2-methylpyrimidine => 4-Amino-2-methyl-5-(phosphooxymethyl)pyrimidine. ATP + 4-Amino-5-hydroxymethyl-2-methylpyrimidine <=> ADP + 4-Amino-2-methyl-5-(phosphooxymethyl)pyrimidine (R03471, EC 2.7.1.49). Catalysed by hydroxymethylpyrimidine/phosphomethylpyrimidine kinase: thiD.
Enzyme N6-(dihydrolipoyl)lysine <=> Enzyme N6-(lipoyl)lysine. Enzyme N6-(dihydrolipoyl)lysine + NAD+ <=> Enzyme N6-(lipoyl)lysine + NADH + H+ (R07618, EC 1.8.1.4). Catalysed by dihydrolipoyl dehydrogenase: lpdA (CNR27_00505), lpdA (CNR27_10145).
Nicotinate => Nicotinate D-ribonucleotide. Nicotinate D-ribonucleotide + Diphosphate + ADP + Orthophosphate <=> Nicotinate + 5-Phospho-alpha-D-ribose 1-diphosphate + ATP + H2O + H+ (R01724, EC 6.3.4.21). Catalysed by nicotinate phosphoribosyltransferase: pncB (CNR27_05140).
Biopterin => Tetrahydrobiopterin. Tetrahydrobiopterin + 2 NADP+ <=> Biopterin + 2 NADPH + 2 H+ (R01812, EC 1.5.1.33). Catalysed by pteridine reductase: CNR27_03570.
3-(4-Hydroxyphenyl)pyruvate => Homogentisate. 3-(4-Hydroxyphenyl)pyruvate + Oxygen <=> Homogentisate + CO2 (R02521, EC 1.13.11.27). Catalysed by 4-hydroxyphenylpyruvate dioxygenase: hppD (CNR27_15075).
Biopterin => 7,8-Dihydrobiopterin. 7,8-Dihydrobiopterin + NADP+ <=> Biopterin + NADPH + H+ (R12644, EC 1.5.1.33). Catalysed by pteridine reductase: CNR27_03570.
7,8-Dihydrobiopterin => Tetrahydrobiopterin. Tetrahydrobiopterin + NADP+ <=> 7,8-Dihydrobiopterin + NADPH + H+ (R11765, EC 1.5.1.3, 1.5.1.33). Catalysed by dihydrofolate reductase: CNR27_05785; pteridine reductase: CNR27_03570.
THF-polyglutamate <=> THF-polyglutamate. ATP + THF-polyglutamate(n) + L-Glutamate <=> ADP + Orthophosphate + THF-polyglutamate(n+1) (R04241, EC 6.3.2.17). Catalysed by dihydrofolate synthase / folylpolyglutamate synthase: CNR27_06470.

The pathway described above: Biosynthesis of cofactors - Luteimonas chenhongjianii
KEGG pathway lum01240
Class: Pathway map

[Modules complete in this genome]
Riboflavin biosynthesis, plants and bacteria, GTP => riboflavin/FMN/FAD (M00125)
Tetrahydrofolate biosynthesis, GTP => THF (M00126)
Adenine ribonucleotide biosynthesis, IMP => ADP,ATP (M00049)
Pantothenate biosynthesis, valine/L-aspartate => pantothenate (M00119)
Heme biosynthesis, plants and bacteria, glutamate => heme (M00121)
Biotin biosynthesis, pimeloyl-ACP/CoA => biotin (M00123)
Lipoic acid biosynthesis, plants and bacteria, octanoyl-ACP => dihydrolipoyl-E2/H (M00881)
Molybdenum cofactor biosynthesis, GTP => molybdenum cofactor (M00880)
